# De Novo Triacylglycerol Biosynthesis TG(16:0/20:4(5Z,8Z,11Z,14Z)/24:0) (SMP0018000, PW018875)

Organism: Homo sapiens
Category: Metabolic

## Summary
A triglyceride (TG, triacylglycerol, TAG, or triacylglyceride) is an ester derived from glycerol and three fatty acids. Triglycerides are the main constituents of body fat in humans and other animals, as well as vegetable fat. They are also present in the blood to enable the bidirectional transference of adipose fat and blood glucose from the liver, and are a major component of human skin oils. (Wikipedia) De novo biosynthesis of triglycerides is also known as the phosphatidic acid pathway, and it is mainly associated with the liver and adipose tissue. All membrane-localized enzymes are coloured dark green in the image. First, dihydroxyacetone phosphate (or glycerone phosphate) from glycolysis is used by the cytosolic enzyme glycerol-3-phosphate dehydrogenase [NAD(+)] to synthesize sn-glycerol 3-phosphate. Second, the mitochondrial outer membrane enzyme glycerol-3-phosphate acyltransferase esterifies an acyl-group to the sn-1 position of sn-glycerol 3-phosphate to form 1-acyl-sn-glycerol 3-phosphate (lysophosphatidic acid or LPA). The next three steps are localized to the endoplasmic reticulum membrane. The enzyme 1-acyl-sn-glycerol-3-phosphate acyltransferase converts LPA into phosphatidic acid (1,2-diacyl-sn-glycerol 3-phosphate) by esterifying an acyl-group to the sn-2 position of the glycerol backbone. Next, magnesium-dependent phosphatidate phosphatase catalyzes the conversion of phosphatidic acid into diacylglycerol. Last, the enzyme diacylglycerol O-acyltransferase synthesizes triacylglycerol from diacylglycerol and a fatty acyl-CoA.

## Reactions
1. NADH + Dihydroxyacetone phosphate + Hydrogen Ion => NAD + Glycerol 3-phosphate; catalysed by Glycerol-3-phosphate dehydrogenase [NAD(+)], cytoplasmic (GPD1)
2. Palmityl-CoA + Glycerol 3-phosphate => Coenzyme A + LPA(16:0/0:0); catalysed by Glycerol-3-phosphate acyltransferase 1, mitochondrial (GPAM)
3. Arachidonyl-CoA + LPA(16:0/0:0) => Coenzyme A + PA(16:0/20:4(5Z,8Z,11Z,14Z)); catalysed by 1-acyl-sn-glycerol-3-phosphate acyltransferase alpha (AGPAT1)
4. Water + PA(16:0/20:4(5Z,8Z,11Z,14Z)) => DG(16:0/20:4(5Z,8Z,11Z,14Z)/0:0) + Phosphate; catalysed by Phosphatidate phosphatase LPIN1 (LPIN1)
5. Tetracosanoyl-CoA + DG(16:0/20:4(5Z,8Z,11Z,14Z)/0:0) => Coenzyme A + TG(16:0/20:4(5Z,8Z,11Z,14Z)/24:0); catalysed by Diacylglycerol O-acyltransferase 1 (DGAT1)

## Linked pathways
Glycolysis via Dihydroxyacetone phosphate

## Proteins
1-acyl-sn-glycerol-3-phosphate acyltransferase alpha (AGPAT1, Q99943); Diacylglycerol O-acyltransferase 1 (DGAT1, O75907); Glycerol-3-phosphate acyltransferase 1, mitochondrial (GPAM, Q9HCL2); Glycerol-3-phosphate dehydrogenase [NAD(+)], cytoplasmic (GPD1, P21695); Phosphatidate phosphatase LPIN1 (LPIN1, Q14693)

## Metabolites
Arachidonyl-CoA; Coenzyme A; DG(16:0/20:4(5Z,8Z,11Z,14Z)/0:0); Dihydroxyacetone phosphate; Glycerol 3-phosphate; Hydrogen Ion; LPA(16:0/0:0); NAD; NADH; PA(16:0/20:4(5Z,8Z,11Z,14Z)); Palmityl-CoA; Phosphate; TG(16:0/20:4(5Z,8Z,11Z,14Z)/24:0); Tetracosanoyl-CoA; Water

## References
PMID 18238778, PMID 21873652, PMID 16214399, PMID 8944226, PMID 24549054, PMID 7772607, PMID 14702039, PMID 17974005